Alanine, aspartate and glutamate metabolism in Archangium gephyra
Subsystem of KBase model GCF_001027285.1, a genome-scale metabolic model of Archangium gephyra. It holds 15 reactions and 46 genes.
The model file names no subsystems; reactions are grouped by the subsystem or pathway that their identifiers have in BiGG, VMH, KEGG or MetaCyc, so a group may be only a fragment of its pathway.

- H2O + O2 + L-Aspartate -> NH3 + H2O2 + Oxaloacetate in the cytosol. L-Aspartic acid:oxygen oxidoreductase (deaminating) (EC 1.4.3.16, 1.4.3.2), encoded by AA314_RS21295. KEGG R00357.
- 2-Oxoglutarate + L-Aspartate <-> L-Glutamate + Oxaloacetate in the cytosol. L-Aspartate:2-oxoglutarate aminotransferase (EC 2.6.1.1), encoded by AA314_RS28855 and AA314_RS24450 and AA314_RS07150 and AA314_RS27325 and AA314_RS27240 and AA314_RS19990 and AA314_RS01470 and AA314_RS15410 and AA314_RS12250 and AA314_RS26285 and AA314_RS00750 and AA314_RS08645 and AA314_RS07220 and AA314_RS31210. KEGG R00355.
- L-Glutamine + D-fructose-6-phosphate <-> L-Glutamate + D-Glucosamine phosphate in the cytosol. L-glutamine:D-fructose-6-phosphate isomerase (deaminating) (EC 2.6.1.16), encoded by AA314_RS13175. KEGG R00768.
- 2 H2O + NAD + 1-Pyrroline-5-carboxylate <-> NADH + L-Glutamate + H+ in the cytosol. (S)-1-pyrroline-5-carboxylate:NAD+ oxidoreductase (EC 1.5.1.12), encoded by AA314_RS41655. KEGG R00707.
- H2O + NAD + L-Glutamate <-> NADH + NH3 + 2-Oxoglutarate + H+ in the cytosol. L-Glutamate:NAD+ oxidoreductase (deaminating) (EC 1.4.1.2, 1.4.1.3, 1.4.1.4), encoded by AA314_RS41565 and AA314_RS30635. KEGG R00243.
- H2O + NADP + L-Glutamate <-> NADPH + NH3 + 2-Oxoglutarate + H+ in the cytosol. L-Glutamate:NADP+ oxidoreductase (deaminating) (EC 1.4.1.3, 1.4.1.4), encoded by AA314_RS41565 and AA314_RS30635. KEGG R00248.
- NADP + 2 L-Glutamate <-> NADPH + 2-Oxoglutarate + L-Glutamine + H+ in the cytosol. L-Glutamate:NADP+ oxidoreductase (transaminating) (EC 1.4.1.13), encoded by AA314_RS39970 and AA314_RS43365 and AA314_RS17315 and AA314_RS43370 and AA314_RS01185 and AA314_RS47800 and AA314_RS46440 and AA314_RS23135 and AA314_RS01200 and AA314_RS29345 and AA314_RS17295 and AA314_RS46860 and AA314_RS01610 and AA314_RS29140 and AA314_RS04105. KEGG R00114.
- H2O + L-Glutamine -> NH3 + L-Glutamate in the cytosol. L-Glutamine amidohydrolase (EC 3.5.1.2, 3.5.1.38, 6.3.5.4), encoded by AA314_RS20135 or AA314_RS46730. KEGG R00256.
- ATP + NH3 + L-Glutamate -> ADP + Phosphate + L-Glutamine + H+ in the cytosol. L-Glutamate:ammonia ligase (ADP-forming) (EC 6.3.1.2), encoded by AA314_RS46145 or AA314_RS00475. KEGG R00253.
- H2O + NAD + 4-Oxobutanoate -> NADH + Succinate + 2 H+ in the cytosol. Succinate-semialdehyde:NAD+ oxidoreductase (EC 1.2.1.16, 1.2.1.24), encoded by AA314_RS07530. KEGG R00713.
- H2O + NAD + L-Alanine <-> NADH + NH3 + Pyruvate + H+ in the cytosol. L-Alanine:NAD+ oxidoreductase (deaminating) (EC 1.4.1.1), encoded by AA314_RS29565. KEGG R00396.
- ATP + L-Aspartate + Citrulline <-> PPi + AMP + 2 H+ + L-Argininosuccinate in the cytosol. L-Citrulline:L-aspartate ligase (AMP-forming) (EC 6.3.4.5), encoded by AA314_RS22715. KEGG R01954.
- L-Argininosuccinate <-> L-Arginine + Fumarate in the cytosol. 2-(Nomega-L-arginino)succinate arginine-lyase (fumarate-forming) (EC 4.3.2.1), encoded by AA314_RS28805 and AA314_RS49735 and AA314_RS49740. KEGG R01086.
- L-Aspartate <-> NH3 + Fumarate in the cytosol. L-Aspartate ammonia-lyase (EC 3.5.1.38, 4.3.1.1), encoded by AA314_RS44850 and AA314_RS16055. KEGG R00490.
- ATP + NH3 + L-Aspartate -> PPi + AMP + 2 H+ + L-Asparagine in the cytosol. L-Aspartate:ammonia ligase (AMP-forming) (EC 6.3.1.1, 6.3.5.4), no gene assigned. KEGG R00483.

Genes: AA314_RS21295, AA314_RS28805, AA314_RS49735, AA314_RS49740, AA314_RS13175, AA314_RS41655, AA314_RS41565, AA314_RS30635, AA314_RS07530, AA314_RS46145, AA314_RS00475, AA314_RS20135, AA314_RS46730, AA314_RS29565, AA314_RS28855, AA314_RS24450, AA314_RS07150, AA314_RS27325, AA314_RS27240, AA314_RS19990, AA314_RS01470, AA314_RS15410, AA314_RS12250, AA314_RS26285, AA314_RS00750, AA314_RS08645, AA314_RS07220, AA314_RS31210, AA314_RS22715, AA314_RS39970, AA314_RS43365, AA314_RS17315, AA314_RS43370, AA314_RS01185, AA314_RS47800, AA314_RS46440, AA314_RS23135, AA314_RS01200, AA314_RS29345, AA314_RS17295, AA314_RS46860, AA314_RS01610, AA314_RS29140, AA314_RS04105, AA314_RS44850, AA314_RS16055